# Metabolic pathways - Pseudomonas kribbensis (part 1 of 10)
KEGG pathway pke01100
Organism: Pseudomonas kribbensis (Prokaryotes > Bacteria > other Gammaproteobacteria > Pseudomonas)
Projected from a reference pathway through KEGG orthologs, so not all of it need apply to this organism.
Only part of this genome's gene assignments is listed here.
Class: Pathway map

Fatty acid biosynthesis, elongation (module M00083, complete in this genome)
1. Acetyl-[acyl-carrier protein] + Malonyl-[acyl-carrier protein] <=> Acetoacetyl-[acp]. Acetyl-[acyl-carrier protein] + Malonyl-[acyl-carrier protein] <=> Acetoacetyl-[acp] + CO2 + Acyl-carrier protein (R04355, EC 2.3.1.179, 2.3.1.41). Catalysed by 3-oxoacyl-[acyl-carrier-protein] synthase I: DLD99_02430, DLD99_21120; 3-oxoacyl-[acyl-carrier-protein] synthase II: DLD99_02415, fabF (DLD99_20290), fabF (DLD99_20800).
2. Acetoacetyl-[acp] <=> (3R)-3-Hydroxybutanoyl-[acyl-carrier protein]. (3R)-3-Hydroxybutanoyl-[acyl-carrier protein] + NADP+ <=> Acetoacetyl-[acp] + NADPH + H+ (R04533, EC 1.1.1.100). Catalysed by 3-oxoacyl-[acyl-carrier protein] reductase: DLD99_02420, DLD99_03625, DLD99_09605, fabG (DLD99_20810), DLD99_22760.
3. (3R)-3-Hydroxybutanoyl-[acyl-carrier protein] <=> But-2-enoyl-[acyl-carrier protein]. (3R)-3-Hydroxybutanoyl-[acyl-carrier protein] <=> But-2-enoyl-[acyl-carrier protein] + H2O (R04428, EC 4.2.1.59). Catalysed by 3-hydroxyacyl-[acyl-carrier protein] dehydratase / trans-2-decenoyl-[acyl-carrier protein] isomerase: DLD99_21115; 3-hydroxyacyl-[acyl-carrier-protein] dehydratase: fabZ (DLD99_06320).
4. But-2-enoyl-[acyl-carrier protein] <=> Butyryl-[acp]. Butyryl-[acp] + NAD+ <=> But-2-enoyl-[acyl-carrier protein] + NADH + H+ (R04429, EC 1.3.1.9). Catalysed by enoyl-[acyl-carrier protein] reductase I: DLD99_11545. Alternatively: Butyryl-[acp] + NADP+ <=> But-2-enoyl-[acyl-carrier protein] + NADPH + H+ (R04430, EC 1.3.1.10). Catalysed by enoyl-[acyl-carrier protein] reductase I: DLD99_11545.
5. Butyryl-[acp] + Malonyl-[acyl-carrier protein] <=> 3-Oxohexanoyl-[acp]. Butyryl-[acp] + Malonyl-[acyl-carrier protein] <=> 3-Oxohexanoyl-[acp] + CO2 + Acyl-carrier protein (R04952, EC 2.3.1.179, 2.3.1.41). Catalysed by 3-oxoacyl-[acyl-carrier-protein] synthase I: DLD99_02430, DLD99_21120; 3-oxoacyl-[acyl-carrier-protein] synthase II: DLD99_02415, fabF.
6. 3-Oxohexanoyl-[acp] <=> (3R)-3-Hydroxyhexanoyl-[acyl-carrier protein]. (3R)-3-Hydroxyhexanoyl-[acyl-carrier protein] + NADP+ <=> 3-Oxohexanoyl-[acp] + NADPH + H+ (R04953, EC 1.1.1.100). Catalysed by 3-oxoacyl-[acyl-carrier protein] reductase: DLD99_02420, DLD99_03625, DLD99_09605, fabG, DLD99_22760.
7. (3R)-3-Hydroxyhexanoyl-[acyl-carrier protein] <=> trans-Hex-2-enoyl-[acp]. (3R)-3-Hydroxyhexanoyl-[acyl-carrier protein] <=> trans-Hex-2-enoyl-[acp] + H2O (R04954, EC 4.2.1.59). Catalysed by 3-hydroxyacyl-[acyl-carrier protein] dehydratase / trans-2-decenoyl-[acyl-carrier protein] isomerase: DLD99_21115; 3-hydroxyacyl-[acyl-carrier-protein] dehydratase: fabZ.
8. trans-Hex-2-enoyl-[acp] <=> Hexanoyl-[acp]. Hexanoyl-[acp] + NAD+ <=> trans-Hex-2-enoyl-[acp] + NADH + H+ (R04955, EC 1.3.1.9). Catalysed by enoyl-[acyl-carrier protein] reductase I: DLD99_11545. Alternatively: Hexanoyl-[acp] + NADP+ <=> trans-Hex-2-enoyl-[acp] + NADPH + H+ (R04956, EC 1.3.1.10). Catalysed by enoyl-[acyl-carrier protein] reductase I: DLD99_11545.
9. Hexanoyl-[acp] + Malonyl-[acyl-carrier protein] <=> 3-Oxooctanoyl-[acp]. Hexanoyl-[acp] + Malonyl-[acyl-carrier protein] <=> 3-Oxooctanoyl-[acp] + CO2 + Acyl-carrier protein (R04957, EC 2.3.1.179, 2.3.1.41). Catalysed by 3-oxoacyl-[acyl-carrier-protein] synthase I: DLD99_02430, DLD99_21120; 3-oxoacyl-[acyl-carrier-protein] synthase II: DLD99_02415, fabF.
10. 3-Oxooctanoyl-[acp] <=> (3R)-3-Hydroxyoctanoyl-[acyl-carrier protein]. (3R)-3-Hydroxyoctanoyl-[acyl-carrier protein] + NADP+ <=> 3-Oxooctanoyl-[acp] + NADPH + H+ (R04536, EC 1.1.1.100). Catalysed by 3-oxoacyl-[acyl-carrier protein] reductase: DLD99_02420, DLD99_03625, DLD99_09605, fabG, DLD99_22760.
11. (3R)-3-Hydroxyoctanoyl-[acyl-carrier protein] <=> trans-Oct-2-enoyl-[acp]. (3R)-3-Hydroxyoctanoyl-[acyl-carrier protein] <=> trans-Oct-2-enoyl-[acp] + H2O (R04537, EC 4.2.1.59). Catalysed by 3-hydroxyacyl-[acyl-carrier protein] dehydratase / trans-2-decenoyl-[acyl-carrier protein] isomerase: DLD99_21115; 3-hydroxyacyl-[acyl-carrier-protein] dehydratase: fabZ.
12. trans-Oct-2-enoyl-[acp] <=> Octanoyl-[acp]. Octanoyl-[acp] + NAD+ <=> trans-Oct-2-enoyl-[acp] + NADH + H+ (R04958, EC 1.3.1.9). Catalysed by enoyl-[acyl-carrier protein] reductase I: DLD99_11545. Alternatively: Octanoyl-[acp] + NADP+ <=> trans-Oct-2-enoyl-[acp] + NADPH + H+ (R04959, EC 1.3.1.10). Catalysed by enoyl-[acyl-carrier protein] reductase I: DLD99_11545.
13. Octanoyl-[acp] + Malonyl-[acyl-carrier protein] <=> 3-Oxodecanoyl-[acp]. Octanoyl-[acp] + Malonyl-[acyl-carrier protein] <=> 3-Oxodecanoyl-[acp] + CO2 + Acyl-carrier protein (R04960, EC 2.3.1.179, 2.3.1.41). Catalysed by 3-oxoacyl-[acyl-carrier-protein] synthase I: DLD99_02430, DLD99_21120; 3-oxoacyl-[acyl-carrier-protein] synthase II: DLD99_02415, fabF.
14. 3-Oxodecanoyl-[acp] <=> (3R)-3-Hydroxydecanoyl-[acyl-carrier protein]. (3R)-3-Hydroxydecanoyl-[acyl-carrier protein] + NADP+ <=> 3-Oxodecanoyl-[acp] + NADPH (R04534, EC 1.1.1.100). Catalysed by 3-oxoacyl-[acyl-carrier protein] reductase: DLD99_02420, DLD99_03625, DLD99_09605, fabG, DLD99_22760.
15. (3R)-3-Hydroxydecanoyl-[acyl-carrier protein] <=> trans-Dec-2-enoyl-[acp]. (3R)-3-Hydroxydecanoyl-[acyl-carrier protein] <=> trans-Dec-2-enoyl-[acp] + H2O (R04535, EC 4.2.1.59). Catalysed by 3-hydroxyacyl-[acyl-carrier protein] dehydratase / trans-2-decenoyl-[acyl-carrier protein] isomerase: DLD99_21115; 3-hydroxyacyl-[acyl-carrier-protein] dehydratase: fabZ.
16. trans-Dec-2-enoyl-[acp] <=> Decanoyl-[acp]. Decanoyl-[acp] + NAD+ <=> trans-Dec-2-enoyl-[acp] + NADH + H+ (R04961, EC 1.3.1.9). Catalysed by enoyl-[acyl-carrier protein] reductase I: DLD99_11545. Alternatively: Decanoyl-[acp] + NADP+ <=> trans-Dec-2-enoyl-[acp] + NADPH + H+ (R04962, EC 1.3.1.10). Catalysed by enoyl-[acyl-carrier protein] reductase I: DLD99_11545.
17. Decanoyl-[acp] + Malonyl-[acyl-carrier protein] <=> 3-Oxododecanoyl-[acp]. Decanoyl-[acp] + Malonyl-[acyl-carrier protein] <=> 3-Oxododecanoyl-[acp] + CO2 + Acyl-carrier protein (R04963, EC 2.3.1.179, 2.3.1.41). Catalysed by 3-oxoacyl-[acyl-carrier-protein] synthase I: DLD99_02430, DLD99_21120; 3-oxoacyl-[acyl-carrier-protein] synthase II: DLD99_02415, fabF.
18. 3-Oxododecanoyl-[acp] <=> (3R)-3-Hydroxydodecanoyl-[acyl-carrier protein]. (3R)-3-Hydroxydodecanoyl-[acyl-carrier protein] + NADP+ <=> 3-Oxododecanoyl-[acp] + NADPH + H+ (R04964, EC 1.1.1.100). Catalysed by 3-oxoacyl-[acyl-carrier protein] reductase: DLD99_02420, DLD99_03625, DLD99_09605, fabG, DLD99_22760.
19. (3R)-3-Hydroxydodecanoyl-[acyl-carrier protein] <=> trans-Dodec-2-enoyl-[acp]. (3R)-3-Hydroxydodecanoyl-[acyl-carrier protein] <=> trans-Dodec-2-enoyl-[acp] + H2O (R04965, EC 4.2.1.59). Catalysed by 3-hydroxyacyl-[acyl-carrier protein] dehydratase / trans-2-decenoyl-[acyl-carrier protein] isomerase: DLD99_21115; 3-hydroxyacyl-[acyl-carrier-protein] dehydratase: fabZ.
20. trans-Dodec-2-enoyl-[acp] <=> Dodecanoyl-[acyl-carrier protein]. Dodecanoyl-[acyl-carrier protein] + NAD+ <=> trans-Dodec-2-enoyl-[acp] + NADH + H+ (R04724, EC 1.3.1.9). Catalysed by enoyl-[acyl-carrier protein] reductase I: DLD99_11545. Alternatively: Dodecanoyl-[acyl-carrier protein] + NADP+ <=> trans-Dodec-2-enoyl-[acp] + NADPH + H+ (R04725, EC 1.3.1.10). Catalysed by enoyl-[acyl-carrier protein] reductase I: DLD99_11545.
21. Dodecanoyl-[acyl-carrier protein] + Malonyl-[acyl-carrier protein] <=> 3-Oxotetradecanoyl-[acp]. Dodecanoyl-[acyl-carrier protein] + Malonyl-[acyl-carrier protein] <=> 3-Oxotetradecanoyl-[acp] + CO2 + Acyl-carrier protein (R04726, EC 2.3.1.179, 2.3.1.41). Catalysed by 3-oxoacyl-[acyl-carrier-protein] synthase I: DLD99_02430, DLD99_21120; 3-oxoacyl-[acyl-carrier-protein] synthase II: DLD99_02415, fabF.
22. 3-Oxotetradecanoyl-[acp] <=> (3R)-3-Hydroxytetradecanoyl-[acyl-carrier protein]. (3R)-3-Hydroxytetradecanoyl-[acyl-carrier protein] + NADP+ <=> 3-Oxotetradecanoyl-[acp] + NADPH + H+ (R04566, EC 1.1.1.100). Catalysed by 3-oxoacyl-[acyl-carrier protein] reductase: DLD99_02420, DLD99_03625, DLD99_09605, fabG, DLD99_22760.
23. (3R)-3-Hydroxytetradecanoyl-[acyl-carrier protein] <=> trans-Tetradec-2-enoyl-[acp]. (3R)-3-Hydroxytetradecanoyl-[acyl-carrier protein] <=> trans-Tetradec-2-enoyl-[acp] + H2O (R04568, EC 4.2.1.59). Catalysed by 3-hydroxyacyl-[acyl-carrier protein] dehydratase / trans-2-decenoyl-[acyl-carrier protein] isomerase: DLD99_21115; 3-hydroxyacyl-[acyl-carrier-protein] dehydratase: fabZ.
24. trans-Tetradec-2-enoyl-[acp] <=> Tetradecanoyl-[acp]. Tetradecanoyl-[acp] + NAD+ <=> trans-Tetradec-2-enoyl-[acp] + NADH + H+ (R04966, EC 1.3.1.9). Catalysed by enoyl-[acyl-carrier protein] reductase I: DLD99_11545. Alternatively: Tetradecanoyl-[acp] + NADP+ <=> trans-Tetradec-2-enoyl-[acp] + NADPH + H+ (R04967, EC 1.3.1.10). Catalysed by enoyl-[acyl-carrier protein] reductase I: DLD99_11545.
25. Tetradecanoyl-[acp] + Malonyl-[acyl-carrier protein] <=> 3-Oxohexadecanoyl-[acp]. Tetradecanoyl-[acp] + Malonyl-[acyl-carrier protein] <=> 3-Oxohexadecanoyl-[acp] + CO2 + Acyl-carrier protein (R04968, EC 2.3.1.179, 2.3.1.41). Catalysed by 3-oxoacyl-[acyl-carrier-protein] synthase I: DLD99_02430, DLD99_21120; 3-oxoacyl-[acyl-carrier-protein] synthase II: DLD99_02415, fabF.
26. 3-Oxohexadecanoyl-[acp] <=> (3R)-3-Hydroxypalmitoyl-[acyl-carrier protein]. (3R)-3-Hydroxypalmitoyl-[acyl-carrier protein] + NADP+ <=> 3-Oxohexadecanoyl-[acp] + NADPH + H+ (R04543, EC 1.1.1.100). Catalysed by 3-oxoacyl-[acyl-carrier protein] reductase: DLD99_02420, DLD99_03625, DLD99_09605, fabG, DLD99_22760.
27. (3R)-3-Hydroxypalmitoyl-[acyl-carrier protein] <=> trans-Hexadec-2-enoyl-[acp]. (3R)-3-Hydroxypalmitoyl-[acyl-carrier protein] <=> trans-Hexadec-2-enoyl-[acp] + H2O (R04544, EC 4.2.1.59). Catalysed by 3-hydroxyacyl-[acyl-carrier protein] dehydratase / trans-2-decenoyl-[acyl-carrier protein] isomerase: DLD99_21115; 3-hydroxyacyl-[acyl-carrier-protein] dehydratase: fabZ.
28. trans-Hexadec-2-enoyl-[acp] <=> Hexadecanoyl-[acp]. Hexadecanoyl-[acp] + NAD+ <=> trans-Hexadec-2-enoyl-[acp] + NADH + H+ (R04969, EC 1.3.1.9). Catalysed by enoyl-[acyl-carrier protein] reductase I: DLD99_11545. Alternatively: Hexadecanoyl-[acp] + NADP+ <=> trans-Hexadec-2-enoyl-[acp] + NADPH + H+ (R04970, EC 1.3.1.10). Catalysed by enoyl-[acyl-carrier protein] reductase I: DLD99_11545.

beta-Oxidation (module M00087, complete in this genome)
1. Palmitoyl-CoA <=> trans-Hexadec-2-enoyl-CoA. Palmitoyl-CoA + FAD <=> trans-Hexadec-2-enoyl-CoA + FADH2 (R01279, EC 1.3.8.7, 1.3.8.8, 1.3.99.-). Catalysed by acyl-CoA dehydrogenase: DLD99_09900, DLD99_18250; long-chain-acyl-CoA dehydrogenase: DLD99_23840; acyl-CoA dehydrogenase: fadE (DLD99_20945).
2. trans-Hexadec-2-enoyl-CoA <=> (S)-3-Hydroxyhexadecanoyl-CoA. (S)-3-Hydroxyhexadecanoyl-CoA <=> trans-Hexadec-2-enoyl-CoA + H2O (R04738, EC 4.2.1.17). Catalysed by enoyl-CoA hydratase: DLD99_15025; 3-hydroxyacyl-CoA dehydrogenase / enoyl-CoA hydratase / 3-hydroxybutyryl-CoA epimerase: DLD99_09535; 3-hydroxyacyl-CoA dehydrogenase / enoyl-CoA hydratase / 3-hydroxybutyryl-CoA epimerase / enoyl-CoA isomerase: fadB (DLD99_19375).
3. (S)-3-Hydroxyhexadecanoyl-CoA <=> 3-Oxopalmitoyl-CoA. (S)-3-Hydroxyhexadecanoyl-CoA + NAD+ <=> 3-Oxopalmitoyl-CoA + NADH + H+ (R04737, EC 1.1.1.35). Catalysed by 3-hydroxyacyl-CoA dehydrogenase / enoyl-CoA hydratase / 3-hydroxybutyryl-CoA epimerase: DLD99_09535; 3-hydroxyacyl-CoA dehydrogenase / enoyl-CoA hydratase / 3-hydroxybutyryl-CoA epimerase / enoyl-CoA isomerase: fadB.
4. 3-Oxopalmitoyl-CoA <=> Tetradecanoyl-CoA + Acetyl-CoA. Tetradecanoyl-CoA + Acetyl-CoA <=> CoA + 3-Oxopalmitoyl-CoA (R03991, EC 2.3.1.16). Catalysed by acetyl-CoA acyltransferase: DLD99_14605, DLD99_14775, fadA (DLD99_19370), DLD99_20530.
5. Tetradecanoyl-CoA <=> trans-Tetradec-2-enoyl-CoA. Tetradecanoyl-CoA + FAD <=> trans-Tetradec-2-enoyl-CoA + FADH2 (R03990, EC 1.3.8.7, 1.3.8.8, 1.3.99.-). Catalysed by acyl-CoA dehydrogenase: DLD99_09900, DLD99_18250; long-chain-acyl-CoA dehydrogenase: DLD99_23840; acyl-CoA dehydrogenase: fadE.
6. trans-Tetradec-2-enoyl-CoA <=> (S)-3-Hydroxytetradecanoyl-CoA. (S)-3-Hydroxytetradecanoyl-CoA <=> trans-Tetradec-2-enoyl-CoA + H2O (R04740, EC 4.2.1.17). Catalysed by enoyl-CoA hydratase: DLD99_15025; 3-hydroxyacyl-CoA dehydrogenase / enoyl-CoA hydratase / 3-hydroxybutyryl-CoA epimerase: DLD99_09535; 3-hydroxyacyl-CoA dehydrogenase / enoyl-CoA hydratase / 3-hydroxybutyryl-CoA epimerase / enoyl-CoA isomerase: fadB.
7. (S)-3-Hydroxytetradecanoyl-CoA <=> 3-Oxotetradecanoyl-CoA. (S)-3-Hydroxytetradecanoyl-CoA + NAD+ <=> 3-Oxotetradecanoyl-CoA + NADH (R04739, EC 1.1.1.35). Catalysed by 3-hydroxyacyl-CoA dehydrogenase / enoyl-CoA hydratase / 3-hydroxybutyryl-CoA epimerase: DLD99_09535; 3-hydroxyacyl-CoA dehydrogenase / enoyl-CoA hydratase / 3-hydroxybutyryl-CoA epimerase / enoyl-CoA isomerase: fadB.
8. 3-Oxotetradecanoyl-CoA <=> Lauroyl-CoA + Acetyl-CoA. Lauroyl-CoA + Acetyl-CoA <=> CoA + 3-Oxotetradecanoyl-CoA (R03858, EC 2.3.1.16). Catalysed by acetyl-CoA acyltransferase: DLD99_14605, DLD99_14775, fadA, DLD99_20530.
9. Lauroyl-CoA <=> 2-trans-Dodecenoyl-CoA. Lauroyl-CoA + FAD <=> 2-trans-Dodecenoyl-CoA + FADH2 (R03857, EC 1.3.8.7, 1.3.8.8, 1.3.99.-). Catalysed by acyl-CoA dehydrogenase: DLD99_09900, DLD99_18250; long-chain-acyl-CoA dehydrogenase: DLD99_23840; acyl-CoA dehydrogenase: fadE.
10. 2-trans-Dodecenoyl-CoA <=> (S)-3-Hydroxydodecanoyl-CoA. (S)-3-Hydroxydodecanoyl-CoA <=> 2-trans-Dodecenoyl-CoA + H2O (R04170, EC 4.2.1.17). Catalysed by enoyl-CoA hydratase: DLD99_15025; 3-hydroxyacyl-CoA dehydrogenase / enoyl-CoA hydratase / 3-hydroxybutyryl-CoA epimerase: DLD99_09535; 3-hydroxyacyl-CoA dehydrogenase / enoyl-CoA hydratase / 3-hydroxybutyryl-CoA epimerase / enoyl-CoA isomerase: fadB.
11. (S)-3-Hydroxydodecanoyl-CoA <=> 3-Oxododecanoyl-CoA. (S)-3-Hydroxydodecanoyl-CoA + NAD+ <=> 3-Oxododecanoyl-CoA + NADH + H+ (R04741, EC 1.1.1.35). Catalysed by 3-hydroxyacyl-CoA dehydrogenase / enoyl-CoA hydratase / 3-hydroxybutyryl-CoA epimerase: DLD99_09535; 3-hydroxyacyl-CoA dehydrogenase / enoyl-CoA hydratase / 3-hydroxybutyryl-CoA epimerase / enoyl-CoA isomerase: fadB.
12. 3-Oxododecanoyl-CoA <=> Decanoyl-CoA + Acetyl-CoA. Decanoyl-CoA + Acetyl-CoA <=> CoA + 3-Oxododecanoyl-CoA (R04742, EC 2.3.1.16). Catalysed by acetyl-CoA acyltransferase: DLD99_14605, DLD99_14775, fadA, DLD99_20530.
13. Decanoyl-CoA <=> trans-Dec-2-enoyl-CoA. Decanoyl-CoA + FAD <=> trans-Dec-2-enoyl-CoA + FADH2 (R04754, EC 1.3.8.7, 1.3.8.8, 1.3.99.-). Catalysed by acyl-CoA dehydrogenase: DLD99_09900, DLD99_18250; long-chain-acyl-CoA dehydrogenase: DLD99_23840; acyl-CoA dehydrogenase: fadE.
14. trans-Dec-2-enoyl-CoA <=> (S)-Hydroxydecanoyl-CoA. (S)-Hydroxydecanoyl-CoA <=> trans-Dec-2-enoyl-CoA + H2O (R04744, EC 4.2.1.17). Catalysed by enoyl-CoA hydratase: DLD99_15025; 3-hydroxyacyl-CoA dehydrogenase / enoyl-CoA hydratase / 3-hydroxybutyryl-CoA epimerase: DLD99_09535; 3-hydroxyacyl-CoA dehydrogenase / enoyl-CoA hydratase / 3-hydroxybutyryl-CoA epimerase / enoyl-CoA isomerase: fadB.
15. (S)-Hydroxydecanoyl-CoA <=> 3-Oxodecanoyl-CoA. Reaction R04743.
16. 3-Oxodecanoyl-CoA <=> Octanoyl-CoA + Acetyl-CoA. Octanoyl-CoA + Acetyl-CoA <=> CoA + 3-Oxodecanoyl-CoA (R03778, EC 2.3.1.16). Catalysed by acetyl-CoA acyltransferase: DLD99_14605, DLD99_14775, fadA, DLD99_20530.
17. Octanoyl-CoA <=> trans-Oct-2-enoyl-CoA. Octanoyl-CoA + FAD <=> trans-Oct-2-enoyl-CoA + FADH2 (R03777, EC 1.3.8.7, 1.3.8.8, 1.3.99.-). Catalysed by acyl-CoA dehydrogenase: DLD99_09900, DLD99_18250; long-chain-acyl-CoA dehydrogenase: DLD99_23840; acyl-CoA dehydrogenase: fadE.
18. trans-Oct-2-enoyl-CoA <=> (S)-3-Hydroxyoctanoyl-CoA. (S)-3-Hydroxyoctanoyl-CoA <=> trans-Oct-2-enoyl-CoA + H2O (R04746, EC 4.2.1.17). Catalysed by enoyl-CoA hydratase: DLD99_15025; 3-hydroxyacyl-CoA dehydrogenase / enoyl-CoA hydratase / 3-hydroxybutyryl-CoA epimerase: DLD99_09535; 3-hydroxyacyl-CoA dehydrogenase / enoyl-CoA hydratase / 3-hydroxybutyryl-CoA epimerase / enoyl-CoA isomerase: fadB.
19. (S)-3-Hydroxyoctanoyl-CoA <=> 3-Oxooctanoyl-CoA. (S)-3-Hydroxyoctanoyl-CoA + NAD+ <=> 3-Oxooctanoyl-CoA + NADH + H+ (R04745, EC 1.1.1.35). Catalysed by 3-hydroxyacyl-CoA dehydrogenase / enoyl-CoA hydratase / 3-hydroxybutyryl-CoA epimerase: DLD99_09535; 3-hydroxyacyl-CoA dehydrogenase / enoyl-CoA hydratase / 3-hydroxybutyryl-CoA epimerase / enoyl-CoA isomerase: fadB.
20. 3-Oxooctanoyl-CoA <=> Hexanoyl-CoA + Acetyl-CoA. Hexanoyl-CoA + Acetyl-CoA <=> CoA + 3-Oxooctanoyl-CoA (R04747, EC 2.3.1.16). Catalysed by acetyl-CoA acyltransferase: DLD99_14605, DLD99_14775, fadA, DLD99_20530.
21. Hexanoyl-CoA <=> trans-Hex-2-enoyl-CoA. Hexanoyl-CoA + FAD <=> trans-Hex-2-enoyl-CoA + FADH2 (R04751, EC 1.3.8.1, 1.3.8.7, 1.3.8.8, 1.3.99.-). Catalysed by butyryl-CoA dehydrogenase: DLD99_15030; acyl-CoA dehydrogenase: DLD99_09900, DLD99_18250; long-chain-acyl-CoA dehydrogenase: DLD99_23840; acyl-CoA dehydrogenase: fadE.
22. trans-Hex-2-enoyl-CoA <=> (S)-Hydroxyhexanoyl-CoA. (S)-Hydroxyhexanoyl-CoA <=> trans-Hex-2-enoyl-CoA + H2O (R04749, EC 4.2.1.17). Catalysed by enoyl-CoA hydratase: DLD99_15025; 3-hydroxyacyl-CoA dehydrogenase / enoyl-CoA hydratase / 3-hydroxybutyryl-CoA epimerase: DLD99_09535; 3-hydroxyacyl-CoA dehydrogenase / enoyl-CoA hydratase / 3-hydroxybutyryl-CoA epimerase / enoyl-CoA isomerase: fadB.
23. (S)-Hydroxyhexanoyl-CoA <=> 3-Oxohexanoyl-CoA. (S)-Hydroxyhexanoyl-CoA + NAD+ <=> 3-Oxohexanoyl-CoA + NADH + H+ (R04748, EC 1.1.1.35). Catalysed by 3-hydroxyacyl-CoA dehydrogenase / enoyl-CoA hydratase / 3-hydroxybutyryl-CoA epimerase: DLD99_09535; 3-hydroxyacyl-CoA dehydrogenase / enoyl-CoA hydratase / 3-hydroxybutyryl-CoA epimerase / enoyl-CoA isomerase: fadB.
24. 3-Oxohexanoyl-CoA <=> Butanoyl-CoA + Acetyl-CoA. Acetyl-CoA + Butanoyl-CoA <=> CoA + 3-Oxohexanoyl-CoA (R01177, EC 2.3.1.16, 2.3.1.9). Catalysed by acetyl-CoA C-acetyltransferase: DLD99_03630, DLD99_09530, DLD99_11020, DLD99_15035; acetyl-CoA acyltransferase: DLD99_14605, DLD99_14775, fadA, DLD99_20530.
25. Butanoyl-CoA <=> Crotonoyl-CoA. Butanoyl-CoA + FAD <=> FADH2 + Crotonoyl-CoA (R01175, EC 1.3.8.1, 1.3.8.7, 1.3.99.-). Catalysed by butyryl-CoA dehydrogenase: DLD99_15030; acyl-CoA dehydrogenase: DLD99_09900, DLD99_18250; acyl-CoA dehydrogenase: fadE.
26. Crotonoyl-CoA <=> (S)-3-Hydroxybutanoyl-CoA. (S)-3-Hydroxybutanoyl-CoA <=> Crotonoyl-CoA + H2O (R03026, EC 4.2.1.17). Catalysed by enoyl-CoA hydratase: DLD99_15025; 3-hydroxyacyl-CoA dehydrogenase / enoyl-CoA hydratase / 3-hydroxybutyryl-CoA epimerase: DLD99_09535; 3-hydroxyacyl-CoA dehydrogenase / enoyl-CoA hydratase / 3-hydroxybutyryl-CoA epimerase / enoyl-CoA isomerase: fadB.
27. (S)-3-Hydroxybutanoyl-CoA <=> Acetoacetyl-CoA. (S)-3-Hydroxybutanoyl-CoA + NAD+ <=> Acetoacetyl-CoA + NADH + H+ (R01975, EC 1.1.1.35). Catalysed by 3-hydroxyacyl-CoA dehydrogenase / enoyl-CoA hydratase / 3-hydroxybutyryl-CoA epimerase: DLD99_09535; 3-hydroxyacyl-CoA dehydrogenase / enoyl-CoA hydratase / 3-hydroxybutyryl-CoA epimerase / enoyl-CoA isomerase: fadB.
28. Acetoacetyl-CoA <=> Acetyl-CoA. 2 Acetyl-CoA <=> CoA + Acetoacetyl-CoA (R00238, EC 2.3.1.16, 2.3.1.9). Catalysed by acetyl-CoA C-acetyltransferase: DLD99_03630, DLD99_09530, DLD99_11020, DLD99_15035; acetyl-CoA acyltransferase: DLD99_14605, DLD99_14775, fadA, DLD99_20530.

Citrate cycle (TCA cycle, Krebs cycle) (module M00009, complete in this genome)
1. Acetyl-CoA + Oxaloacetate <=> Citrate. Citrate + CoA <=> Acetyl-CoA + H2O + Oxaloacetate (R00351, EC 2.3.3.1, 2.3.3.5). Catalysed by citrate synthase: gltA (DLD99_08830); 2-methylcitrate synthase: DLD99_09665.
2. Citrate <=> Isocitrate. Citrate <=> cis-Aconitate + H2O (R01325, EC 4.2.1.3). Catalysed by aconitate hydratase 2 / 2-methylisocitrate dehydratase: acnB (DLD99_17130); aconitate hydratase A / 2-methylisocitrate dehydratase: acnA (DLD99_19440). Then: Isocitrate <=> cis-Aconitate + H2O (R01900, EC 4.2.1.3). Catalysed by aconitate hydratase 2 / 2-methylisocitrate dehydratase: acnB; aconitate hydratase A / 2-methylisocitrate dehydratase: acnA. Alternatively: Citrate <=> Isocitrate (R01324, EC 4.2.1.3). Catalysed by aconitate hydratase 2 / 2-methylisocitrate dehydratase: acnB; aconitate hydratase A / 2-methylisocitrate dehydratase: acnA.
3. Isocitrate <=> 2-Oxoglutarate. Isocitrate + NADP+ <=> Oxalosuccinate + NADPH + H+ (R01899, EC 1.1.1.42). Catalysed by isocitrate dehydrogenase: DLD99_17945, DLD99_17955. Then: Oxalosuccinate <=> 2-Oxoglutarate + CO2 (R00268, EC 1.1.1.42). Catalysed by isocitrate dehydrogenase: DLD99_17945, DLD99_17955. Alternatively: Isocitrate + NADP+ <=> 2-Oxoglutarate + CO2 + NADPH + H+ (R00267, EC 1.1.1.42). Catalysed by isocitrate dehydrogenase: DLD99_17945, DLD99_17955.
4. 2-Oxoglutarate + Enzyme N6-(lipoyl)lysine => [Dihydrolipoyllysine-residue succinyltransferase] S-succinyldihydrolipoyllysine. 2-Oxoglutarate + Thiamin diphosphate <=> 3-Carboxy-1-hydroxypropyl-ThPP + CO2 (R00621, EC 1.2.4.2). Catalysed by 2-oxoglutarate dehydrogenase E1 component: DLD99_08855. Then: 3-Carboxy-1-hydroxypropyl-ThPP + Enzyme N6-(lipoyl)lysine <=> [Dihydrolipoyllysine-residue succinyltransferase] S-succinyldihydrolipoyllysine + Thiamin diphosphate (R03316, EC 1.2.4.2). Catalysed by 2-oxoglutarate dehydrogenase E1 component: DLD99_08855. Alternatively: 2-Oxoglutarate + Enzyme N6-(lipoyl)lysine <=> [Dihydrolipoyllysine-residue succinyltransferase] S-succinyldihydrolipoyllysine + CO2 (R01700, EC 1.2.4.2). Catalysed by 2-oxoglutarate dehydrogenase E1 component: DLD99_08855.
5. [Dihydrolipoyllysine-residue succinyltransferase] S-succinyldihydrolipoyllysine => Succinyl-CoA + Enzyme N6-(dihydrolipoyl)lysine. Succinyl-CoA + Enzyme N6-(dihydrolipoyl)lysine <=> CoA + [Dihydrolipoyllysine-residue succinyltransferase] S-succinyldihydrolipoyllysine (R02570, EC 2.3.1.61). Catalysed by 2-oxoglutarate dehydrogenase E2 component (dihydrolipoamide succinyltransferase): DLD99_08860.
6. Enzyme N6-(dihydrolipoyl)lysine <=> Enzyme N6-(lipoyl)lysine. Enzyme N6-(dihydrolipoyl)lysine + NAD+ <=> Enzyme N6-(lipoyl)lysine + NADH + H+ (R07618, EC 1.8.1.4). Catalysed by dihydrolipoyl dehydrogenase: lpdA (DLD99_08865), lpdA (DLD99_17445), lpdA (DLD99_28795).
7. Succinyl-CoA <=> Succinate. ATP + Succinate + CoA <=> ADP + Orthophosphate + Succinyl-CoA (R00405, EC 6.2.1.5). Catalysed by succinyl-CoA synthetase alpha subunit: DLD99_08875; succinyl-CoA synthetase beta subunit: DLD99_08870. Alternatively: Succinyl-CoA + Acetate <=> Acetyl-CoA + Succinate (R10343, EC 2.8.3.18). Catalysed by succinyl-CoA:acetate CoA-transferase: DLD99_00580.
8. Succinate <=> Fumarate. Quinone + Succinate <=> Hydroquinone + Fumarate (R02164, EC 1.3.5.1). Catalysed by succinate dehydrogenase flavoprotein subunit: DLD99_08845; succinate dehydrogenase iron-sulfur subunit: sdhB (DLD99_08850); succinate dehydrogenase cytochrome b subunit: sdhC (DLD99_08835); succinate dehydrogenase membrane anchor subunit: sdhD (DLD99_08840).
9. Fumarate <=> (S)-Malate. (S)-Malate <=> Fumarate + H2O (R01082, EC 4.2.1.2). Catalysed by fumarate hydratase, class I: DLD99_22500; fumarate hydratase, class II: aspA (DLD99_04645), DLD99_20515.
10. (S)-Malate <=> Oxaloacetate. (S)-Malate + Quinone <=> Oxaloacetate + Hydroquinone (R00361, EC 1.1.5.4). Catalysed by malate dehydrogenase (quinone): mqo (DLD99_11130), mqo (DLD99_23985).

Tetrahydrofolate biosynthesis, GTP => THF (module M00126, complete in this genome)
1. GTP <=> Formamidopyrimidine nucleoside triphosphate. GTP + H2O <=> Formamidopyrimidine nucleoside triphosphate (R00428, EC 3.5.4.16). Catalysed by GTP cyclohydrolase IA: folE (DLD99_04850), folE (DLD99_09410); GTP cyclohydrolase IB: DLD99_28730.
2. Formamidopyrimidine nucleoside triphosphate <=> 2,5-Diaminopyrimidine nucleoside triphosphate. Formamidopyrimidine nucleoside triphosphate + H2O <=> 2,5-Diaminopyrimidine nucleoside triphosphate + Formate (R05046, EC 3.5.4.16). Catalysed by GTP cyclohydrolase IA: folE; GTP cyclohydrolase IB: DLD99_28730.
3. 2,5-Diaminopyrimidine nucleoside triphosphate <=> 2,5-Diamino-6-(5'-triphosphoryl-3',4'-trihydroxy-2'-oxopentyl)-amino-4-oxopyrimidine (R05048, EC 3.5.4.16). Catalysed by GTP cyclohydrolase IA: folE; GTP cyclohydrolase IB: DLD99_28730.
4. 2,5-Diamino-6-(5'-triphosphoryl-3',4'-trihydroxy-2'-oxopentyl)-amino-4-oxopyrimidine <=> 7,8-Dihydroneopterin 3'-triphosphate. 7,8-Dihydroneopterin 3'-triphosphate + H2O <=> 2,5-Diamino-6-(5'-triphosphoryl-3',4'-trihydroxy-2'-oxopentyl)-amino-4-oxopyrimidine (R04639, EC 3.5.4.16). Catalysed by GTP cyclohydrolase IA: folE; GTP cyclohydrolase IB: DLD99_28730.
5. 7,8-Dihydroneopterin 3'-triphosphate <=> Dihydroneopterin phosphate. Reaction R04638.
6. Dihydroneopterin phosphate <=> 7,8-Dihydroneopterin. Reaction R04621.
Alternative to steps 5-6: 7,8-Dihydroneopterin 3'-triphosphate <=> 7,8-Dihydroneopterin. 7,8-Dihydroneopterin 3'-triphosphate + 3 H2O <=> 7,8-Dihydroneopterin + 3 Orthophosphate (R04620, EC 3.1.3.1). Catalysed by alkaline phosphatase D: DLD99_02610, DLD99_04360.
7. 7,8-Dihydroneopterin <=> 6-(Hydroxymethyl)-7,8-dihydropterin. 7,8-Dihydroneopterin <=> Glycolaldehyde + 6-(Hydroxymethyl)-7,8-dihydropterin (R03504, EC 4.1.2.25). Catalysed by 7,8-dihydroneopterin aldolase/epimerase/oxygenase: folB (DLD99_26255).
8. 6-(Hydroxymethyl)-7,8-dihydropterin <=> 6-Hydroxymethyl-7,8-dihydropterin diphosphate. ATP + 6-(Hydroxymethyl)-7,8-dihydropterin <=> AMP + 6-Hydroxymethyl-7,8-dihydropterin diphosphate (R03503, EC 2.7.6.3). Catalysed by 2-amino-4-hydroxy-6-hydroxymethyldihydropteridine diphosphokinase: folK (DLD99_24475), folK (DLD99_26250).
9. From the product of step 7: 6-(Hydroxymethyl)-7,8-dihydropterin <=> Dihydropteroate. 6-(Hydroxymethyl)-7,8-dihydropterin + 4-Aminobenzoate <=> Dihydropteroate + H2O (R03066, EC 2.5.1.15). Catalysed by dihydropteroate synthase: folP (DLD99_04225).
10. From the product of step 8: 6-Hydroxymethyl-7,8-dihydropterin diphosphate <=> Dihydropteroate. 6-Hydroxymethyl-7,8-dihydropterin diphosphate + 4-Aminobenzoate <=> Diphosphate + Dihydropteroate (R03067, EC 2.5.1.15). Catalysed by dihydropteroate synthase: folP.
11. Dihydropteroate <=> Dihydrofolate. ATP + Dihydropteroate + L-Glutamate <=> ADP + Orthophosphate + Dihydrofolate (R02237, EC 6.3.2.12, 6.3.2.17). Catalysed by dihydrofolate synthase / folylpolyglutamate synthase: DLD99_10340.
12. Dihydrofolate <=> Tetrahydrofolate. Tetrahydrofolate + NAD+ <=> Dihydrofolate + NADH + H+ (R00936, EC 1.5.1.3). Catalysed by dihydrofolate reductase: DLD99_27295; dihydromonapterin reductase / dihydrofolate reductase: DLD99_04855. Alternatively: Tetrahydrofolate + NADP+ <=> Dihydrofolate + NADPH + H+ (R00939, EC 1.5.1.3). Catalysed by dihydrofolate reductase: DLD99_27295; dihydromonapterin reductase / dihydrofolate reductase: DLD99_04855.

De novo purine biosynthesis, PRPP + glutamine => IMP (module M00048, complete in this genome)
1. 5-Phospho-alpha-D-ribose 1-diphosphate + L-Glutamine <=> 5-Phosphoribosylamine. 5-Phosphoribosylamine + Diphosphate + L-Glutamate <=> L-Glutamine + 5-Phospho-alpha-D-ribose 1-diphosphate + H2O (R01072, EC 2.4.2.14). Catalysed by amidophosphoribosyltransferase: DLD99_10355.
2. 5-Phosphoribosylamine <=> 5'-Phosphoribosylglycinamide. ATP + 5-Phosphoribosylamine + Glycine <=> ADP + Orthophosphate + 5'-Phosphoribosylglycinamide (R04144, EC 6.3.4.13). Catalysed by phosphoribosylamine---glycine ligase: DLD99_03410.
